Glycosphingolipid biosynthesis-ganglio series in Homo sapiens
Subsystem of genericHuman2 (SysBioChalmers/LiverCellMetabolismSimulation), a genome-scale metabolic model of Homo sapiens. It holds 37 reactions and 27 genes.

- LacCer pool + UDP-N-acetyl-D-galactosamine -> GA2 + UDP in the cytosol. (N-Acetylneuraminyl)-Galactosylglucosylceramide N-Acetylgalactosaminyltransferase (EC 2.4.1.92), encoded by B4GALNT1.
- GA2 + UDP-galactose -> GA1 + UDP in the cytosol. Ganglioside Galactosyltransferase (EC 2.4.1.62), encoded by ENSG00000206285 or B3GALT4.
- CMP-N-acetylneuraminate + GA1 -> CMP + GM1b in the cytosol. Beta-Galactoside Alpha-2, 3-Sialyltransferase (EC 2.4.99.4), encoded by ST3GAL1 or ST3GAL4 or ST3GAL2.
- CMP-N-acetylneuraminate + GM1b -> CMP + GD1c in the cytosol. HMR 0822 (EC 2.4.99.-), encoded by ST8SIA5. Closed in the default model.
- CMP-N-acetylneuraminate + GM1b -> CMP + GD1a in the cytosol. HMR 0823 (EC 2.4.99.-, 2.4.99.7), encoded by ST6GALNAC5 or ST6GALNAC4 or ST6GALNAC6 or ST6GALNAC3.
- GD1a + H2O -> GM1 + N-acetylneuraminate in the cytosol. HMR_0838 (EC 3.2.1.18), encoded by NEU2 or NEU3 or NEU4 or NEU1 or ENSG00000227129 or ENSG00000234846.
- GM1 + H2O -> galactose + GM2 in the cytosol. Beta-Galactosidase (EC 3.2.1.23), encoded by LCT or GLB1L or GLB1.
- GM2 + H2O -> GM3 + N-acetylgalactosamine in the cytosol. Beta-N-Acetylhexosaminidase (EC 3.2.1.52), encoded by HEXB or HEXD or HEXA.
- GM3 + H2O -> LacCer pool + N-acetylneuraminate in the cytosol. Exo-Alpha-Sialidase (EC 3.2.1.18), encoded by NEU2 or NEU3 or NEU4 or NEU1 or ENSG00000227129 or ENSG00000234846.
- CMP-N-acetylneuraminate + LacCer pool -> CMP + GM3 in the cytosol. Lactosylceramide Alpha-2, 3-Sialyltransferase (EC 2.4.99.9), encoded by ST3GAL5.
- GM3 + UDP-N-acetyl-D-galactosamine -> GM2 + UDP in the cytosol. (N-Acetylneuraminyl)-Galactosylglucosylceramide N-Acetylgalactosaminyltransferase (EC 2.4.1.92), encoded by B4GALNT1.
- GM2 + UDP-galactose -> GM1 + UDP in the cytosol. Ganglioside Galactosyltransferase (EC 2.4.1.62), encoded by ENSG00000206285 or B3GALT4. Closed in the default model.
- CMP-N-acetylneuraminate + GM1 -> CMP + GD1a in the cytosol. Beta-Galactoside Alpha-2, 3-Sialyltransferase (EC 2.4.99.4), encoded by ST3GAL1 or ST3GAL4 or ST3GAL2.
- CMP-N-acetylneuraminate + GD1a -> CMP + GT1a in the cytosol. HMR 0839 (EC 2.4.99.-), encoded by ST8SIA5. Closed in the default model.
- CMP-N-acetylneuraminate + GT1a -> CMP + GQ1b in the cytosol. Alpha-N-Acetylneuraminate Alpha-2, 8-Sialyltransferase (EC 2.4.99.8), encoded by ST8SIA1. Closed in the default model.
- GQ1b + H2O -> GT1b + N-acetylneuraminate in the cytosol. Exo-Alpha-Sialidase (EC 3.2.1.18), encoded by NEU2 or NEU3 or NEU4 or NEU1 or ENSG00000227129 or ENSG00000234846.
- GT1b + H2O -> GD1b + N-acetylneuraminate in the cytosol. HMR_0845 (EC 3.2.1.18), encoded by NEU2 or NEU3 or NEU4 or NEU1 or ENSG00000227129 or ENSG00000234846.
- CMP-N-acetylneuraminate + GD1b -> CMP + GT1b in the cytosol. Beta-Galactoside Alpha-2, 3-Sialyltransferase (EC 2.4.99.4), encoded by ST3GAL1 or ST3GAL4 or ST3GAL2.
- CMP-N-acetylneuraminate + GT1b -> CMP + GQ1b in the cytosol. HMR 0846 (EC 2.4.99.-), encoded by ST8SIA5. Closed in the default model.
- CMP-N-acetylneuraminate + GT1b -> CMP + GQ1balpha in the cytosol. HMR 0848 (EC 2.4.99.-), encoded by ST6GALNAC6.
- CMP-N-acetylneuraminate + GD1a -> CMP + GT1aalpha in the cytosol. HMR_0840 (EC 2.4.99.-), encoded by ST6GALNAC6. Closed in the default model.
- CMP-N-acetylneuraminate + GD1a -> CMP + GT1b in the cytosol. Alpha-N-Acetylneuraminate Alpha-2, 8-Sialyltransferase (EC 2.4.99.8), encoded by ST8SIA1. Closed in the default model.
- CMP-N-acetylneuraminate + GM1 -> CMP + GD1b in the cytosol. Alpha-N-Acetylneuraminate Alpha-2, 8-Sialyltransferase (EC 2.4.99.8), encoded by ST8SIA1. Closed in the default model.
- GM2 + H2O -> GA2 + N-acetylneuraminate in the cytosol. HMR_0850 (EC 3.2.1.18), encoded by NEU2 or NEU3 or NEU4 or NEU1 or ENSG00000227129 or ENSG00000234846.
- GA2 + H2O -> LacCer pool + N-acetylgalactosamine in the cytosol. Beta-N-Acetylhexosaminidase (EC 3.2.1.52), encoded by HEXB or HEXD or HEXA.
- LacCer pool + PAPS -> lactosylceramide sulfate + PAP in the cytosol. HMR_0928 (EC 2.8.2.11), encoded by GAL3ST1. Closed in the default model.
- CMP-N-acetylneuraminate + GA2 -> CMP + GM2 in the cytosol. Lactosylceramide Alpha-2, 3-Sialyltransferase (EC 2.4.99.9), encoded by ST6GALNAC2 or ST3GAL5.
- CMP-N-acetylneuraminate + GM2 -> CMP + GD2 in the cytosol. Alpha-N-Acetylneuraminate Alpha-2, 8-Sialyltransferase (EC 2.4.99.8), encoded by ST8SIA1. Closed in the default model.
- GD2 + UDP-galactose -> GD1b + UDP in the cytosol. Ganglioside Galactosyltransferase (EC 2.4.1.62), encoded by ENSG00000206285 or B3GALT4. Closed in the default model.
- CMP-N-acetylneuraminate + GM3 -> CMP + GD3 in the cytosol. Alpha-N-Acetylneuraminate Alpha-2, 8-Sialyltransferase (EC 2.4.99.8), encoded by ST8SIA1.
- GD3 + UDP-N-acetyl-D-galactosamine -> GD2 + UDP in the cytosol. (N-Acetylneuraminyl)-Galactosylglucosylceramide N-Acetylgalactosaminyltransferase (EC 2.4.1.92), encoded by B4GALNT1.
- CMP-N-acetylneuraminate + GD3 -> CMP + GT3 in the cytosol. Alpha-N-Acetylneuraminate Alpha-2, 8-Sialyltransferase (EC 2.4.99.8, 2.4.99.-), encoded by ST8SIA5 or ST8SIA1.
- GT3 + UDP-N-acetyl-D-galactosamine -> GT2 + UDP in the cytosol. HMR_0856 (EC 2.4.1.92), encoded by B4GALNT1.
- GT2 + UDP-galactose -> GT1c + UDP in the cytosol. HMR_0857 (EC 2.4.1.62), encoded by ENSG00000206285 or B3GALT4. Closed in the default model.
- CMP-N-acetylneuraminate + GT1c -> CMP + GQ1c in the cytosol. HMR_0858, no gene assigned.
- GA1 + H2O -> GA2 + galactose in the cytosol. Beta-Galactosidase (EC 3.2.1.23), encoded by LCT or GLB1L or GLB1.
- CMP-N-acetylneuraminate + GA1 -> CMP + GM1 in the cytosol. Lactosylceramide Alpha-2, 3-Sialyltransferase (EC 2.4.99.9), encoded by ST3GAL5.

Genes: B4GALNT1, ENSG00000206285, B3GALT4, ST3GAL1, ST3GAL4, ST3GAL2, LCT, GLB1L, GLB1, ST3GAL5, HEXB, HEXD, HEXA, ST8SIA5, ST6GALNAC5, ST6GALNAC4, ST6GALNAC6, ST6GALNAC3, NEU2, NEU3, NEU4, NEU1, ENSG00000227129, ENSG00000234846, ST8SIA1, ST6GALNAC2, GAL3ST1